Pentose phosphate pathway in Methylococcus capsulatus str. Bath
Subsystem of Methylococcus_capsulatus_str._Bath_SEED_model (yw595/SEED), a genome-scale metabolic model of Methylococcus capsulatus str. Bath. It holds 5 reactions and 6 genes.

1. Sedoheptulose-7-phosphate:D-glyceraldehyde-3-phosphate, EC 2.2.1.2
   Glyceraldehyde3-phosphate + Sedoheptulose7-phosphate <=> D-fructose-6-phosphate + D-Erythrose4-phosphate  (cytosol)
   Genes: peg.2892

2. D-Fructose 6-phosphate:D-glyceraldehyde-3-phosphate glycolaldehyde, EC 2.2.1.1
   D-fructose-6-phosphate + Glyceraldehyde3-phosphate <=> D-Xylulose5-phosphate + D-Erythrose4-phosphate  (cytosol)
   Genes: (peg.2887) or (peg.2893)

3. D-Ribulose-5-phosphate 3-epimerase, EC 5.1.3.1
   D-Ribulose5-phosphate <=> D-Xylulose5-phosphate  (cytosol)
   Genes: peg.2513

4. Sedoheptulose-7-phosphate:D-glyceraldehyde-3-phosphate, EC 2.2.1.1
   Glyceraldehyde3-phosphate + Sedoheptulose7-phosphate <=> ribose-5-phosphate + D-Xylulose5-phosphate  (cytosol)
   Genes: (peg.2887) or (peg.2893)

5. beta-D-Glucose-6-phosphate:NADP+ 1-oxoreductase, EC 1.1.1.49
   NADP + beta-D-Glucose 6-phosphate <=> NADPH + H+ + 6-phospho-D-glucono-1-5-lactone  (cytosol)
   Genes: (peg.147) or (peg.2013)